A KEGG organism pathway
Organism: Prochlorococcus marinus NATL1A (Prokaryotes > Bacteria > Cyanobacteriota > Prochlorococcus)
Derived from the reference map by orthology, which does not show that the pathway is active here.

Reactions:
- L-Tyrosine => L-Tyrosyl-tRNA(Tyr). ATP + L-Tyrosine + tRNA(Tyr) <=> AMP + Diphosphate + L-Tyrosyl-tRNA(Tyr) (R02918, EC 6.1.1.1). Catalysed by tyrosyl-tRNA synthetase: tyrS (NATL1_17561).
- L-Alanine => L-Alanyl-tRNA. ATP + L-Alanine + tRNA(Ala) <=> AMP + Diphosphate + L-Alanyl-tRNA (R03038, EC 6.1.1.7). Catalysed by alanyl-tRNA synthetase: alaS (NATL1_00581).
- L-Arginine => L-Arginyl-tRNA(Arg). ATP + L-Arginine + tRNA(Arg) <=> AMP + Diphosphate + L-Arginyl-tRNA(Arg) (R03646, EC 6.1.1.19). Catalysed by arginyl-tRNA synthetase: argS (NATL1_02621).
- L-Asparaginyl-tRNA(Asn) => L-Aspartyl-tRNA(Asn). L-Asparaginyl-tRNA(Asn) + L-Glutamate + Orthophosphate + ADP <=> L-Aspartyl-tRNA(Asn) + L-Glutamine + ATP + H2O (R04212, EC 6.3.5.6). Catalysed by aspartyl-tRNA(Asn)/glutamyl-tRNA(Gln) amidotransferase subunit A: gatA (NATL1_09331); aspartyl-tRNA(Asn)/glutamyl-tRNA(Gln) amidotransferase subunit B: gatB (NATL1_00621); aspartyl-tRNA(Asn)/glutamyl-tRNA(Gln) amidotransferase subunit C: gatC (NATL1_03141).
- L-Cysteine => L-Cysteinyl-tRNA(Cys). ATP + L-Cysteine + tRNA(Cys) <=> AMP + Diphosphate + L-Cysteinyl-tRNA(Cys) (R03650, EC 6.1.1.16). Catalysed by cysteinyl-tRNA synthetase: cysS (NATL1_15891).
- Glutaminyl-tRNA => L-Glutamyl-tRNA(Gln). Glutaminyl-tRNA + L-Glutamate + Orthophosphate + ADP <=> L-Glutamyl-tRNA(Gln) + L-Glutamine + ATP + H2O (R03905, EC 6.3.5.7). Catalysed by aspartyl-tRNA(Asn)/glutamyl-tRNA(Gln) amidotransferase subunit A: gatA; aspartyl-tRNA(Asn)/glutamyl-tRNA(Gln) amidotransferase subunit B: gatB; aspartyl-tRNA(Asn)/glutamyl-tRNA(Gln) amidotransferase subunit C: gatC.
- Glycine => Glycyl-tRNA(Gly). ATP + Glycine + tRNA(Gly) <=> AMP + Diphosphate + Glycyl-tRNA(Gly) (R03654, EC 6.1.1.14). Catalysed by glycyl-tRNA synthetase alpha chain: glyQ (NATL1_16221); glycyl-tRNA synthetase beta chain: glyS (NATL1_07951).
- L-Histidine => L-Histidyl-tRNA(His). ATP + L-Histidine + tRNA(His) <=> AMP + Diphosphate + L-Histidyl-tRNA(His) (R03655, EC 6.1.1.21). Catalysed by histidyl-tRNA synthetase: hisS (NATL1_06821).
- L-Isoleucine => L-Isoleucyl-tRNA(Ile). ATP + L-Isoleucine + tRNA(Ile) <=> AMP + Diphosphate + L-Isoleucyl-tRNA(Ile) (R03656, EC 6.1.1.5). Catalysed by isoleucyl-tRNA synthetase: ileS (NATL1_03171).
- L-Leucine => L-Leucyl-tRNA. ATP + L-Leucine + tRNA(Leu) <=> AMP + Diphosphate + L-Leucyl-tRNA (R03657, EC 6.1.1.4). Catalysed by leucyl-tRNA synthetase: leuS (NATL1_09941).
- L-Lysine => L-Lysyl-tRNA. ATP + L-Lysine + tRNA(Lys) <=> AMP + Diphosphate + L-Lysyl-tRNA (R03658, EC 6.1.1.6). Catalysed by lysyl-tRNA synthetase, class II: lysS (NATL1_20701).
- L-Methionine => L-Methionyl-tRNA. ATP + L-Methionine + tRNA(Met) <=> AMP + Diphosphate + L-Methionyl-tRNA (R03659, EC 6.1.1.10). Catalysed by methionyl-tRNA synthetase: metG (NATL1_10151).
- L-Methionyl-tRNA + 10-Formyltetrahydrofolate <=> Tetrahydrofolate + N-Formylmethionyl-tRNA (R03940, EC 2.1.2.9). Catalysed by methionyl-tRNA formyltransferase: fmt (NATL1_10481).
- L-Phenylalanine => L-Phenylalanyl-tRNA(Phe). ATP + L-Phenylalanine + tRNA(Phe) <=> AMP + Diphosphate + L-Phenylalanyl-tRNA(Phe) (R03660, EC 6.1.1.20). Catalysed by phenylalanyl-tRNA synthetase alpha chain: pheS (NATL1_16891); phenylalanyl-tRNA synthetase beta chain: pheT (NATL1_10111).
- L-Proline => L-Prolyl-tRNA(Pro). ATP + L-Proline + tRNA(Pro) <=> AMP + Diphosphate + L-Prolyl-tRNA(Pro) (R03661, EC 6.1.1.15). Catalysed by prolyl-tRNA synthetase: proS (NATL1_05661).
- L-Serine => L-Seryl-tRNA(Ser). ATP + L-Serine + tRNA(Ser) <=> AMP + Diphosphate + L-Seryl-tRNA(Ser) (R03662, EC 6.1.1.11). Catalysed by seryl-tRNA synthetase: serS (NATL1_16621).
- L-Threonine => L-Threonyl-tRNA(Thr). ATP + L-Threonine + tRNA(Thr) <=> AMP + Diphosphate + L-Threonyl-tRNA(Thr) (R03663, EC 6.1.1.3). Catalysed by threonyl-tRNA synthetase: thrS (NATL1_06531).
- L-Tryptophan => L-Tryptophanyl-tRNA(Trp). ATP + L-Tryptophan + tRNA(Trp) <=> AMP + Diphosphate + L-Tryptophanyl-tRNA(Trp) (R03664, EC 6.1.1.2). Catalysed by tryptophanyl-tRNA synthetase: trpS (NATL1_06541).
- L-Valine => L-Valyl-tRNA(Val). ATP + L-Valine + tRNA(Val) <=> AMP + Diphosphate + L-Valyl-tRNA(Val) (R03665, EC 6.1.1.9). Catalysed by valyl-tRNA synthetase: valS (NATL1_21531).
- L-Aspartate => L-Aspartyl-tRNA(Asp). tRNA(Asp) + L-Aspartate + ATP <=> L-Aspartyl-tRNA(Asp) + Diphosphate + AMP (R05577, EC 6.1.1.12). Catalysed by aspartyl-tRNA synthetase: aspS (NATL1_21621).
- L-Glutamate => L-Glutamyl-tRNA(Glu). tRNA(Glu) + L-Glutamate + ATP <=> L-Glutamyl-tRNA(Glu) + Diphosphate + AMP (R05578, EC 6.1.1.17). Catalysed by glutamyl-tRNA synthetase: gltX (NATL1_05291).
- L-Serine => L-Seryl-tRNA(Sec). ATP + L-Serine + tRNA(Sec) <=> AMP + Diphosphate + L-Seryl-tRNA(Sec) (R08218, EC 6.1.1.11). Catalysed by seryl-tRNA synthetase: serS.

Other genes on the map:
- NATL1_tRNA1309204: tRNA-Ala [K14218]
- NATL1_tRNA1309191: tRNA-Ala [K14218]
- NATL1_tRNA1309183: tRNA-Arg [K14219]
- NATL1_tRNA1309209: tRNA-Arg [K14219]
- NATL1_tRNA1309188: tRNA-Arg [K14219]
- NATL1_tRNA1309215: tRNA-Arg [K14219]
- NATL1_tRNA1309217: tRNA-Asn [K14220]
- NATL1_tRNA1309200: tRNA-Asp [K14221]
- NATL1_tRNA1309216: tRNA-Cys [K14222]
- NATL1_tRNA1309214: tRNA-Gln [K14223]
- NATL1_tRNA1309208: tRNA-Glu [K14224]
- NATL1_tRNA1309207: tRNA-Gly [K14225]
- NATL1_tRNA1309190: tRNA-Gly [K14225]
- NATL1_tRNA1309187: tRNA-Gly [K14225]
- NATL1_tRNA1309211: tRNA-His [K14226]
- NATL1_tRNA1309203: tRNA-Ile [K14227]
- NATL1_tRNA1309210: tRNA-Leu [K14228]
- NATL1_tRNA1309185: tRNA-Leu [K14228]
- NATL1_tRNA1309198: tRNA-Leu [K14228]
- NATL1_tRNA1309184: tRNA-Leu [K14228]
- NATL1_tRNA1309193: tRNA-Lys [K14229]
- NATL1_tRNA1309196: tRNA-Met [K14230]
- NATL1_tRNA1309206: tRNA-Met [K14230]
- NATL1_tRNA1309182: tRNA-Met [K14230]
- NATL1_tRNA1309181: tRNA-Phe [K14231]
- NATL1_tRNA1309194: tRNA-Pro [K14232]
- NATL1_tRNA1309195: tRNA-Pro [K14232]
- NATL1_tRNA1309197: tRNA-Ser [K14233]
- NATL1_tRNA1309192: tRNA-Ser [K14233]
- NATL1_tRNA1309189: tRNA-Ser [K14233]
- NATL1_tRNA1309205: tRNA-Ser [K14233]
- NATL1_tRNA1309202: tRNA-Thr [K14234]
- NATL1_tRNA1309213: tRNA-Thr [K14234]
- NATL1_tRNA1309180: tRNA-Thr [K14234]
- NATL1_tRNA1309199: tRNA-Trp [K14235]
- NATL1_tRNA1309201: tRNA-Tyr [K14236]
- NATL1_tRNA1309212: tRNA-Val [K14237]
- NATL1_tRNA1309186: tRNA-Val [K14237]

This pathway is Aminoacyl-tRNA biosynthesis - Prochlorococcus marinus NATL1A.
KEGG pathway pme00970
Class: Genetic Information Processing > Translation
